beta-Alanine metabolism in Coxiella burnetii RSA 331
Subsystem of 360115.5 (emmamglass/PATHGENN), a genome-scale metabolic model of Coxiella burnetii RSA 331. It holds 5 reactions and 6 genes.
The model file names no subsystems; reactions are grouped by the subsystem or pathway that their identifiers have in BiGG, VMH, KEGG or MetaCyc, so a group may be only a fragment of its pathway.
The model names genes by KEGG entries, such as cbd:CBUD_1147. These are probably homologs, not this organism's own genes.

1. 3-Oxopropanoate:NAD+ oxidoreductase (decarboxylating, (rxn23817_c), EC 1.2.1.18, 1.2.1.27
   NAD + CoA + 3-Oxopropanoate <-> NADH + CO2 + Acetyl-CoA  (cytosol)
   Genes: cbd:CBUD_1147 or cbu:CBU_0927

2. 3-Oxopropanoate:NADP+ oxidoreductase (decarboxylating, (rxn37807_c), EC 1.2.1.18
   NADP + CoA + 3-Oxopropanoate <-> NADPH + CO2 + Acetyl-CoA  (cytosol)
   Genes: cbd:CBUD_1147 or cbu:CBU_0927

3. L-Aspartate 1-Carboxy-Lyase (Beta-Alanine-Forming) (rxn00346_c), EC 4.1.1.11, 4.1.1.15
   L-Aspartate + H+ -> beta-Alanine + CO2  (cytosol)
   Genes: cbu:CBU_0422

4. Pantoate:Beta-Alanine Ligase (Amp-Forming) (rxn35352_c), EC 6.3.2.1
   beta-Alanine + Pantoate + ATP -> PAN + PPi + AMP + 2 H+  (cytosol)
   Genes: cbu:CBU_0423

5. 3-Hydroxypropionyl-CoA hydro-lyase (rxn32064_c), EC 4.2.1.116, 4.2.1.17
   3-Hydroxypropanoyl-CoA <-> Acrylyl-CoA + H2O  (cytosol)
   Genes: tmc:LMI_2021 or cbs:COXBURSA331_A0690